Shigella flexneri 5 str. 8401_GCF_000013585.1.seed (wupeng1998/PEAR): 6-hydroxymethyl-dihydropterin diphosphate biosynthesis II (Methanocaldococcus)
Organism: Shigella flexneri 5 str. 8401
3 reactions.
The model file names no subsystems; reactions are grouped by the subsystem or pathway that their identifiers have in BiGG, VMH, KEGG or MetaCyc, so a group may be only a fragment of its pathway.

- H2O + GTP => PPi + Formate + 2 H+ + (4R)-4-[(S)-(2-amino-4-oxo-3,4,7,8-tetrahydropteridin-6-yl)(hydroxy)methyl]-1,3,2-dioxaphospholan-2-olate 2-oxide in the cytosol. GTP cyclohydrolase IV (EC 3.5.4.39), no gene assigned.
- (4R)-4-[(S)-(2-amino-4-oxo-3,4,7,8-tetrahydropteridin-6-yl)(hydroxy)methyl]-1,3,2-dioxaphospholan-2-olate 2-oxide + H2O => (1S,2R)-1-(2-amino-4-oxo-3,4,7,8-tetrahydropteridin-6-yl)-1,3-dihydroxypropan-2-yl phosphate + H+ in the cytosol. 7,8-dihydroneopterin 2',3'-cyclic phosphate 2'-phosphodiesterase, no gene assigned.
- H2O + (1S,2R)-1-(2-amino-4-oxo-3,4,7,8-tetrahydropteridin-6-yl)-1,3-dihydroxypropan-2-yl phosphate => Phosphate + Dihydroneopterin in the cytosol. RXN-12358 (EC 3.6.1.-), no gene assigned.